Glyoxylate and dicarboxylate metabolism - Curtobacterium sp. MR_MD2014
KEGG pathway cum00630
Organism: Curtobacterium sp. MR_MD2014 (Prokaryotes > Bacteria > Actinomycetota > Curtobacterium)
The steps and any description are KEGG's general ones. This genome's genes are matched to them by orthology.
Class: Metabolism > Carbohydrate metabolism

[Reactions]
* Propanoyl-CoA => (S)-Methylmalonyl-CoA. ATP + Propanoyl-CoA + HCO3- <=> ADP + Orthophosphate + (S)-Methylmalonyl-CoA (R01859, EC 6.4.1.3). Catalysed by propionyl-CoA/long-chain acyl-CoA carboxylase carboxyl transferase subunit: NI26_10425.
* 2-Phosphoglycolate => Glycolate. 2-Phosphoglycolate + H2O <=> Glycolate + Orthophosphate (R01334, EC 3.1.3.18). Catalysed by phosphoglycolate phosphatase: NI26_00355.
* Hydrogen peroxide => Oxygen. 2 Hydrogen peroxide <=> Oxygen + 2 H2O (R00009, EC 1.11.1.6). Catalysed by catalase: NI26_02760.
* Glyoxylate + L-Glutamate => 2-Oxoglutarate + Glycine. Glycine + 2-Oxoglutarate <=> Glyoxylate + L-Glutamate (R00372, EC 2.6.1.-). Catalysed by 2-aminoadipate transaminase: NI26_16060.
* Glyoxylate => Glycine. L-Alanine + Glyoxylate <=> Pyruvate + Glycine (R00369, EC 2.6.1.-). Catalysed by 2-aminoadipate transaminase: NI26_16060.
* Glycine => L-Serine. 5,10-Methylenetetrahydrofolate + Glycine + H2O <=> Tetrahydrofolate + L-Serine (R00945, EC 2.1.2.1). Catalysed by glycine hydroxymethyltransferase: NI26_14370.
* Glycine => Ammonia. Glycine + Tetrahydrofolate + NAD+ <=> 5,10-Methylenetetrahydrofolate + Ammonia + CO2 + NADH + H+ (R01221, EC 1.4.1.27). Catalysed by glycine cleavage system P protein (glycine dehydrogenase): NI26_04095; dihydrolipoyl dehydrogenase: NI26_07190; glycine cleavage system T protein (aminomethyltransferase): NI26_04085; glycine cleavage system H protein: NI26_04090.
* Acetyl-CoA + Oxaloacetate <=> Citrate. Citrate + CoA <=> Acetyl-CoA + H2O + Oxaloacetate (R00351, EC 2.3.3.1). Catalysed by citrate synthase: NI26_04190.
* Citrate <=> cis-Aconitate. Citrate <=> cis-Aconitate + H2O (R01325, EC 4.2.1.3). Catalysed by aconitate hydratase A / 2-methylisocitrate dehydratase: acnA (NI26_07275).
* cis-Aconitate <=> Isocitrate. Isocitrate <=> cis-Aconitate + H2O (R01900, EC 4.2.1.3). Catalysed by aconitate hydratase A / 2-methylisocitrate dehydratase: acnA.
* 2-Oxoglutarate + Glyoxylate => 2-Hydroxy-3-oxoadipate. 2-Hydroxy-3-oxoadipate + CO2 <=> 2-Oxoglutarate + Glyoxylate (R00474, EC 2.2.1.5). Catalysed by multifunctional 2-oxoglutarate metabolism enzyme: kgd (NI26_09470).
* L-Glutamate => L-Glutamine. ATP + L-Glutamate + Ammonia <=> ADP + Orthophosphate + L-Glutamine (R00253, EC 6.3.1.2). Catalysed by glutamine synthetase: NI26_07140, NI26_07165.
* D-Glycerate => 2-Phospho-D-glycerate. D-Glycerate + ATP <=> 2-Phospho-D-glycerate + ADP (R08572, EC 2.7.1.165). Catalysed by glycerate 2-kinase: NI26_01945.
* Acetate => Acetyl-CoA. ATP + Acetate + CoA <=> AMP + Diphosphate + Acetyl-CoA (R00235, EC 6.2.1.1). Catalysed by acetyl-CoA synthetase: NI26_10735.
* 4-Hydroxy-2-oxoglutarate <=> Pyruvate + Glyoxylate (R00470, EC 4.1.3.42). Catalysed by 2-dehydro-3-deoxyphosphogluconate aldolase / (4S)-4-hydroxy-2-oxoglutarate aldolase: NI26_11485.
* N-Formylderivatives => Formate. 10-Formyltetrahydrofolate + H2O <=> Formate + Tetrahydrofolate (R00944, EC 3.5.1.10). Catalysed by formyltetrahydrofolate deformylase: purU (NI26_14405).

[Modules complete in this genome]
* Glycine cleavage system (M00621)
